Cardiolipin Biosynthesis CL(20:2(11Z,14Z)/18:1(9Z)/22:6(4Z,7Z,10Z,13Z,16Z,19Z)/20:2(11Z,14Z)) (SMP0699216)

Organism: Rattus norvegicus
Category: Metabolite Pathway / Metabolic

Description
Cardiolipin (CL) is an important component of the inner mitochondrial membrane where it constitutes about 20% of the total lipid composition. It is essential for the optimal function of numerous enzymes that are involved in mitochondrial energy metabolism (Wikipedia). Cardiolipin biosynthesis occurs mainly in the mitochondria, but there also exists an alternative synthesis route for CDP-diacylglycerol that takes place in the endoplasmic reticulum. This second route may supplement this pathway. All membrane-localized enzymes are coloured dark green in the image. First, dihydroxyacetone phosphate (or glycerone phosphate) from glycolysis is used by the cytosolic enzyme glycerol-3-phosphate dehydrogenase [NAD(+)] to synthesize sn-glycerol 3-phosphate. Second, the mitochondrial outer membrane enzyme glycerol-3-phosphate acyltransferase esterifies an acyl-group to the sn-1 position of sn-glycerol 3-phosphate to form 1-acyl-sn-glycerol 3-phosphate (lysophosphatidic acid or LPA). Third, the enzyme 1-acyl-sn-glycerol-3-phosphate acyltransferase converts LPA into phosphatidic acid (PA or 1,2-diacyl-sn-glycerol 3-phosphate) by esterifying an acyl-group to the sn-2 position of the glycerol backbone. PA is then transferred to the inner mitochondrial membrane to continue cardiolipin synthesis. Fourth, magnesium-dependent phosphatidate cytidylyltransferase catalyzes the conversion of PA into CDP-diacylglycerol. Fifth, CDP-diacylglycerol--glycerol-3-phosphate 3-phosphatidyltransferase synthesizes phosphatidylglycerophosphate (PGP). Sixth, phosphatidylglycerophosphatase and protein-tyrosine phosphatase dephosphorylates PGP to form phosphatidylglycerol (PG). Last, cardiolipin synthase catalyzes the synthesis of cardiolipin by transferring a phosphatidyl group from a second CDP-diacylglycerol to PG. It requires a divalent metal cation cofactor.

References
PMID 15057822, PMID 22673903, PMID 15489334, PMID 15632090